S_sonnei (behzadk/ParaGEM): Cofactor and Prosthetic Group Biosynthesis
Organism: an organism or community that the file does not name
183 reactions and 185 genes.
The model file names no subsystems; reactions are grouped by the subsystem or pathway that their identifiers have in BiGG, VMH, KEGG or MetaCyc, so a group may be only a fragment of its pathway.

1. 4-amino-4-deoxychorismate synthase (ADCS), EC 2.6.1.85
   Chorismate + L-Glutamine → 4-amino-4-deoxychorismate + L-Glutamate  (cytosol)
   Genes: EFZ50706_1 and EFZ52267_1

2. 4-aminobenzoate synthase (ADCL), EC 4.1.3.38
   4-amino-4-deoxychorismate → 4-Aminobenzoate + H+ + Pyruvate  (cytosol)
   Genes: EFZ51391_1 or EFZ51392_1

3. Dihydropteroate synthase (DHPS2), EC 2.5.1.15
   4-Aminobenzoate + 6-hydroxymethyl-dihydropterin pyrophosphate → Dihydropteroate + Diphosphate  (cytosol)
   Genes: EFZ50927_1

4. Dihydrofolate synthase (DHFS), EC 6.3.2.17
   ATP + Dihydropteroate + L-Glutamate → ADP + 7,8-Dihydrofolate + H+ + Phosphate  (cytosol)
   Genes: EFZ54192_1

5. Dihydrofolate reductase (DHFR), EC 1.5.1.3
   7,8-Dihydrofolate + H+ + NADPH ⇌ NADP+ + 5,6,7,8-Tetrahydrofolate  (cytosol)
   Genes: EFZ50287_1 or EFZ51879_1

6. 1-deoxy-D-xylulose 5-phosphate synthase (DXPS), EC 2.2.1.7
   Glyceraldehyde 3-phosphate + H+ + Pyruvate → CO2 + 1-deoxy-D-xylulose 5-phosphate  (cytosol)
   Genes: EFZ50018_1

7. 1-deoxy-D-xylulose reductoisomerase (DXPRIi), EC 1.1.1.267
   1-deoxy-D-xylulose 5-phosphate + H+ + NADPH → 2-C-methyl-D-erythritol 4-phosphate + NADP+  (cytosol)
   Genes: EFZ51656_1

8. 2-C-methyl-D-erythritol 4-phosphate cytidylyltransferase (MEPCT), EC 2.7.7.60
   2-C-methyl-D-erythritol 4-phosphate + CTP + H+ → 4-(cytidine 5'-diphospho)-2-C-methyl-D-erythritol + Diphosphate  (cytosol)
   Genes: EFZ52952_1

9. 4-(cytidine 5'-diphospho)-2-C-methyl-D-erythritol kinase (CDPMEK), EC 2.7.1.148
   4-(cytidine 5'-diphospho)-2-C-methyl-D-erythritol + ATP → 2-phospho-4-(cytidine 5'-diphospho)-2-C-methyl-D-erythritol + ADP + H+  (cytosol)
   Genes: EFZ54059_1

10. 2-C-methyl-D-erythritol 2,4-cyclodiphosphate synthase (MECDPS), EC 4.6.1.12
   2-phospho-4-(cytidine 5'-diphospho)-2-C-methyl-D-erythritol → 2-C-methyl-D-erythritol 2,4-cyclodiphosphate + CMP  (cytosol)
   Genes: EFZ52953_1

11. 2C-methyl-D-erythritol 2,4 cyclodiphosphate dehydratase (MECDPDH2)
   2-C-methyl-D-erythritol 2,4-cyclodiphosphate + NADH → 1-hydroxy-2-methyl-2-(E)-butenyl 4-diphosphate + H2O + NAD+  (cytosol)
   Genes: EFZ54718_1 or EFZ54792_1

12. 1-hydroxy-2-methyl-2-(E)-butenyl 4-diphosphate reductase (dmpp) (DMPPS), EC 1.17.1.2
   H+ + 1-hydroxy-2-methyl-2-(E)-butenyl 4-diphosphate + NADH → Dimethylallyl diphosphate + H2O + NAD+  (cytosol)
   Genes: EFZ51165_1 or EFZ51853_1

13. Dimethylallyltranstransferase (DMATT), EC 2.5.1.1
   Dimethylallyl diphosphate + Isopentenyl diphosphate → Geranyl diphosphate + Diphosphate  (cytosol)
   Genes: EFZ50019_1

14. Geranyltranstransferase (GRTT), EC 2.5.1.10
   Geranyl diphosphate + Isopentenyl diphosphate → Farnesyl diphosphate + Diphosphate  (cytosol)
   Genes: EFZ50019_1

15. Octaprenyl pyrophosphate synthase (OCTDPS), EC 2.5.1.90
   Farnesyl diphosphate + 5 Isopentenyl diphosphate → All-trans-Octaprenyl diphosphate + 5 Diphosphate  (cytosol)
   Genes: EFZ50938_1

16. 1,4-dihydroxy-2-naphthoate octaprenyltransferase (DHNAOT)
   1,4-Dihydroxy-2-naphthoate + All-trans-Octaprenyl diphosphate → 2-Demethylmenaquinone 8 + CO2 + H+ + Diphosphate  (cytosol)
   Genes: EFZ53107_1

17. S-adenosylmethione:2-demethylmenaquinone methyltransferase (AMMQT8_2)
   2-Demethylmenaquinone 8 + S-Adenosyl-L-methionine → S-Adenosyl-L-homocysteine + H+ + Menaquinone 8  (cytosol)
   Genes: EFZ51095_1 or EFZ53106_1 or EFZ53296_1

18. L-aspartate oxidase (ASPO4)
   L-Aspartate + Menaquinone 8 → H+ + Iminoaspartate + Menaquinol 8  (cytosol)
   Genes: EFZ53482_1

19. Quinolinate synthase (QULNS), EC 2.5.1.72
   Dihydroxyacetone phosphate + Iminoaspartate → 2 H2O + Phosphate + Quinolinate  (cytosol)
   Genes: EFZ49634_1

20. Nicotinate-nucleotide diphosphorylase (carboxylating) (NNDPR), EC 2.4.2.19
   2 H+ + 5-Phospho-alpha-D-ribose 1-diphosphate + Quinolinate → CO2 + Nicotinate D-ribonucleotide + Diphosphate  (cytosol)
   Genes: EFZ51770_1

21. 1,4-dihydroxy-2-naphthoate octaprenyltransferase (DHNAOT4), EC 2.5.1.74
   1,4-Dihydroxy-2-naphthoate + H+ + All-trans-Octaprenyl diphosphate → 2-Demethylmenaquinol 8 + CO2 + Diphosphate  (cytosol)
   Genes: EFZ53107_1

22. S-adenosylmethione:2-demthylmenaquinole methyltransferase (menaquinone 8) (AMMQLT8), EC 2.1.1.163
   2-Demethylmenaquinol 8 + S-Adenosyl-L-methionine → S-Adenosyl-L-homocysteine + H+ + Menaquinol 8  (cytosol)
   Genes: EFZ53296_1

23. Hydroxybenzoate octaprenyltransferase (HBZOPT), EC 2.5.1.39
   4-Hydroxybenzoate + All-trans-Octaprenyl diphosphate → 3-Octaprenyl-4-hydroxybenzoate + Diphosphate  (cytosol)
   Genes: EFZ50367_1

24. Octaprenyl-hydroxybenzoate decarboxylase (OPHBDC), EC 4.1.1.98
   3-Octaprenyl-4-hydroxybenzoate + H+ → 2-Octaprenylphenol + CO2  (cytosol)
   Genes: EFZ53304_1 or EFZ53505_1 or EFZ54196_1 or (EFZ53304_1 and EFZ54196_1)

25. 2-Octaprenylphenol hydroxylase (OPHHX)
   2-Octaprenylphenol + 0.5 O2 → 2-Octaprenyl-6-hydroxyphenol  (cytosol)
   Genes: EFZ53298_1

26. Undecaprenyl diphosphate synthase (UDCPDPS), EC 2.5.1, 2.5.1.31, 2.5.1.
   Farnesyl diphosphate + 8 Isopentenyl diphosphate → 8 Diphosphate + Undecaprenyl diphosphate  (cytosol)
   Genes: EFZ51657_1

27. Isopentenyl-diphosphate D-isomerase (IPDDI), EC 5.3.3.2
   Isopentenyl diphosphate ⇌ Dimethylallyl diphosphate  (cytosol)
   Genes: EFZ53596_1 or EFZ54209_1

28. 1-hydroxy-2-methyl-2-(E)-butenyl 4-diphosphate reductase (ipdp) (IPDPS), EC 1.17.1.2
   H+ + 1-hydroxy-2-methyl-2-(E)-butenyl 4-diphosphate + NADH → H2O + Isopentenyl diphosphate + NAD+  (cytosol)
   Genes: EFZ51165_1 or EFZ51853_1

29. 2C-methyl-D-erythritol 2,4 cyclodiphosphate dehydratase (MECDPDH5)
   2-C-methyl-D-erythritol 2,4-cyclodiphosphate + 2 Flavodoxin reduced + H+ → 2 Flavodoxin semi oxidized + 1-hydroxy-2-methyl-2-(E)-butenyl 4-diphosphate + H2O  (cytosol)
   Genes: (EFZ49750_1 and EFZ54718_1) or (EFZ53589_1 and EFZ54718_1)

30. Pyridoxine 5'-phosphate synthase (PDX5PS)
   1-deoxy-D-xylulose 5-phosphate + NAD+ + O-Phospho-4-hydroxy-L-threonine → CO2 + H+ + 2 H2O + NADH + Pyridoxine 5'-phosphate + Phosphate  (cytosol)
   Genes: EFZ51883_1 and EFZ53497_1

31. Pyridoxine 5'-phosphate oxidase (PDX5POi), EC 1.4.3.5
   O2 + Pyridoxine 5'-phosphate → Hydrogen peroxide + Pyridoxal 5'-phosphate  (cytosol)
   Genes: EFZ52406_1 or EFZ54875_1

32. D-alanine transaminase (ALATA_D2)
   D-Alanine + Pyridoxal 5'-phosphate → Pyridoxamine 5'-phosphate + Pyruvate  (cytosol)
   Genes: EFZ51591_1 or EFZ55119_1

33. Hypothetical enyme (HYPOE), EC 3.1.3.74
   H2O + Pyridoxamine 5'-phosphate → Phosphate + Pyridoxamine  (cytosol)
   Genes: EFZ49739_1

34. Pyridoxamine kinase (PYDAMK), EC 2.7.1.35
   ATP + Pyridoxamine → ADP + H+ + Pyridoxamine 5'-phosphate  (cytosol)
   Genes: EFZ54817_1

35. Pyridoxamine 5'-phosphate oxidase (PYAM5PO), EC 1.4.3.5
   H2O + O2 + Pyridoxamine 5'-phosphate → Hydrogen peroxide + Ammonium + Pyridoxal 5'-phosphate  (cytosol)
   Genes: EFZ52406_1 or EFZ54875_1

36. Alanine transaminase (ALATA_L2)
   L-Alanine + Pyridoxal 5'-phosphate → Pyridoxamine 5'-phosphate + Pyruvate  (cytosol)
   Genes: EFZ51591_1 or EFZ55119_1

37. Pyridoxal 5-phosphate phosphatase (PYDXPP), EC 3.1.3.74
   H2O + Pyridoxal 5'-phosphate → Phosphate + Pyridoxal  (cytosol)
   Genes: EFZ49653_1 or EFZ49739_1 or EFZ50056_1 or EFZ53287_1

38. Pyridoxal kinase (PYDXK), EC 2.7.1.35
   ATP + Pyridoxal → ADP + H+ + Pyridoxal 5'-phosphate  (cytosol)
   Genes: EFZ54817_1 or EFZ54873_1

39. Pyridoxine 5-phosphate phosphatase (PDXPP), EC 3.1.3.74
   H2O + Pyridoxine 5'-phosphate → Phosphate + Pyridoxine  (cytosol)
   Genes: EFZ49653_1 or EFZ49739_1

40. Pyridoxine kinase (PYDXNK), EC 2.7.1.35
   ATP + Pyridoxine → ADP + H+ + Pyridoxine 5'-phosphate  (cytosol)
   Genes: EFZ54817_1

41. Pyridoxine 5'-phosphate oxidase (anaerboic (PDX5PO2)
   NAD+ + Pyridoxine 5'-phosphate → H+ + NADH + Pyridoxal 5'-phosphate  (cytosol)

42. Thiazole phosphate synthesis (THZPSN)
   ATP + L-Cysteine + 1-deoxy-D-xylulose 5-phosphate + L-Tyrosine → 4-Methyl-5-(2-phosphoethyl)-thiazole + L-Alanine + AMP + CO2 + H+ + H2O + Diphosphate + 4-Hydroxy-benzyl alcohol  (cytosol)
   Genes: (EFZ50021_1 and EFZ53167_1 and EFZ53168_1 and EFZ53169_1 and EFZ53170_1 and EFZ55069_1) or (EFZ50851_1 and EFZ52872_1 and EFZ52873_1 and EFZ52874_1 and EFZ52875_1 and EFZ54811_1)

43. Thiamine-phosphate diphosphorylase (TMPPP), EC 2.5.1.3
   2-Methyl-4-amino-5-hydroxymethylpyrimidine diphosphate + 4-Methyl-5-(2-phosphoethyl)-thiazole + H+ → Diphosphate + Thiamin monophosphate  (cytosol)
   Genes: EFZ53171_1

44. Thiamine-phosphate kinase (TMPK), EC 2.7.4.16
   ATP + Thiamin monophosphate → ADP + Thiamine diphosphate  (cytosol)
   Genes: EFZ50015_1 or EFZ50021_1

45. 2-oxoglutarate decarboxylase (OXGDC2), EC 4.1.1.71
   2-Oxoglutarate + H+ + Thiamine diphosphate → CO2 + Succinate semialdehyde-thiamin diphosphate anion  (cytosol)
   Genes: EFZ54248_1

46. 2-succinyl-6-hydroxy-2,4-cyclohexadiene 1-carboxylate synthase (SHCHCS2)
   Isochorismate + Succinate semialdehyde-thiamin diphosphate anion → 2-Succinyl-6-hydroxy-2,4-cyclohexadiene-1-carboxylate + Pyruvate + Thiamine diphosphate  (cytosol)
   Genes: EFZ54248_1

47. O-succinylbenzoate-CoA synthase (SUCBZS), EC 4.2.1.113
   2-Succinyl-6-hydroxy-2,4-cyclohexadiene-1-carboxylate → H2O + O-Succinylbenzoate  (cytosol)
   Genes: EFZ54251_1

48. O-succinylbenzoate-CoA ligase (SUCBZL), EC 6.2.1.26
   ATP + CoA + O-Succinylbenzoate → AMP + Diphosphate + O-Succinylbenzoyl-CoA  (cytosol)
   Genes: EFZ54252_1

49. 1,4-dihydroxy-2-napthoyl-CoA synthase (DHNCOAS)
   H+ + O-Succinylbenzoyl-CoA → 1,4-dihydroxy-2-napthoyl-CoA + H2O  (cytosol)
   Genes: EFZ54250_1

50. 1,4-dihydroxy-2-napthoyl-CoA thioesterase (DHNCOAT)
   1,4-dihydroxy-2-napthoyl-CoA + H2O → CoA + 1,4-Dihydroxy-2-naphthoate + H+  (cytosol)
   Genes: EFZ49705_1

51. Naphthoate synthase (NPHS), EC 4.1.3.36
   O-Succinylbenzoyl-CoA → CoA + 1,4-Dihydroxy-2-naphthoate  (cytosol)
   Genes: EFZ49952_1 or EFZ54250_1

52. Thiamin pyrophosphatase (TDP), EC 3.6.1.15
   H2O + Thiamine diphosphate → H+ + Phosphate + Thiamin monophosphate  (cytosol)
   Genes: EFZ51429_1

53. Thiazole phosphate synthesis (THZPSN3)
   ATP + Dehydroglycine + 1-deoxy-D-xylulose 5-phosphate + H+ + IscS with bound sulfur + NADPH → 4-Methyl-5-(2-phosphoethyl)-thiazole + AMP + CO2 + 2 H2O + IscS sulfur acceptor protein + NADP+ + Diphosphate  (cytosol)
   Genes: EFZ50021_1 and EFZ53167_1 and EFZ53169_1 and EFZ53170_1 and EFZ55069_1

54. ISC Cysteine desulfuration (ICYSDS)
   L-Cysteine + IscS sulfur acceptor protein → L-Alanine + IscS with bound sulfur  (cytosol)
   Genes: EFZ55069_1

55. ISC [2Fe-2S] regeneration (I2FE2SR)
   [2Fe-1S] desulfurated iron-sulfur cluster + IscS with bound sulfur + IscU scaffold protein → 4 H+ + IscS sulfur acceptor protein + IscU with bound [2Fe-2S] cluster  (cytosol)
   Genes: EFZ55069_1 and EFZ55070_1

56. ISC [2Fe-2S] Synthesis II (I2FE2SS2)
   FADH2 + 2 Fe2+ + 2 IscS with bound sulfur + IscU with bound [2Fe-2S] cluster → FAD + 6 H+ + 2 IscS sulfur acceptor protein + IscU with two bound [2Fe-2S] clusters  (cytosol)
   Genes: EFZ53260_1 and EFZ55069_1 and EFZ55070_1

57. ISC [4Fe-4S] Reduction (I4FE4SR)
   FADH2 + 2 H+ + IscU with two bound [2Fe-2S] clusters → FAD + IscU with bound [4Fe-4S] cluster  (cytosol)
   Genes: EFZ55070_1

58. ISC [4Fe-4S] Transfer (I4FE4ST)
   4 H+ + IscU with bound [4Fe-4S] cluster → [4Fe-4S] iron-sulfur cluster + IscU scaffold protein  (cytosol)
   Genes: EFZ55070_1 and EFZ55071_1

59. Iron-sulfur cluster damage (peroxide, spontaneous) (FESD1s)
   2 [4Fe-4S] iron-sulfur cluster + 2 H+ + Hydrogen peroxide → 2 [3Fe-4S] damaged iron-sulfur cluster + 2 Fe3+ + 2 H2O  (cytosol)
   Genes: none (spontaneous)

60. Iron-sulfur cluster repair (FESR)
   [3Fe-4S] damaged iron-sulfur cluster + Fe2+ → [4Fe-4S] iron-sulfur cluster  (cytosol)
   Genes: EFZ52454_1

61. Iron-sulfur cluster damage (nitrous oxide, spontaneous) (FESD2s)
   2 [4Fe-4S] iron-sulfur cluster + 2 H+ + 2 Nitric oxide → 2 [3Fe-4S] damaged iron-sulfur cluster + 2 Fe3+ + H2O + Nitrous oxide  (cytosol)
   Genes: none (spontaneous)

62. Fe(III) reduction (FE3Ri)
   FADH2 + 2 Fe3+ → FAD + 2 Fe2+ + 2 H+  (cytosol)
   Genes: EFZ53305_1

63. Ferrochelatase (FCLT), EC 4.99.1.1
   Fe2+ + Protoporphyrin → 2 H+ + Protoheme  (cytosol)
   Genes: EFZ50088_1

64. SUF [2Fe-2S] Synthesis II (S2FE2SS2)
   ATP + FADH2 + 2 Fe2+ + H2O + SufBCD with bound [2Fe-2S] cluster + 2 SufSE with bound sulfur → ADP + FAD + 7 H+ + Phosphate + SufBCD with two bound [2Fe-2S] clusters + 2 SufSE sulfur acceptor complex  (cytosol)
   Genes: (EFZ53260_1 and EFZ54923_1 and EFZ54924_1 and EFZ54925_1 and EFZ54926_1 and EFZ54927_1) or (EFZ53260_1 and EFZ54923_1 and EFZ54924_1 and EFZ54925_1 and EFZ54926_1 and EFZ54928_1)

65. SUF [4Fe-4S] Reduction (S4FE4SR)
   FADH2 + 2 H+ + SufBCD with two bound [2Fe-2S] clusters → FAD + SufBCD with bound [4Fe-4S] cluster  (cytosol)
   Genes: (EFZ54925_1 and EFZ54926_1 and EFZ54927_1) or (EFZ54925_1 and EFZ54926_1 and EFZ54928_1)

66. SUF [4Fe-4S] Transfer (S4FE4ST)
   4 H+ + SufBCD with bound [4Fe-4S] cluster → [4Fe-4S] iron-sulfur cluster + SufBCD scaffold complex  (cytosol)
   Genes: EFZ54925_1 and EFZ54926_1 and EFZ54928_1 and EFZ54929_1

67. Lipoate synthase (LIPOS)
   [4Fe-4S] iron-sulfur cluster + 2 S-Adenosyl-L-methionine + H+ + NAD+ + Octanoate (protein bound) → [2Fe-2S] iron-sulfur cluster + 2 5'-Deoxyadenosine + 2 Fe2+ + Lipoate (protein bound) + 2 L-Methionine + NADH  (cytosol)
   Genes: EFZ49891_1

68. Biotin synthase (BTS5)
   [2Fe-2S] iron-sulfur cluster + S-Adenosyl-L-methionine + Dethiobiotin → [2Fe-1S] desulfurated iron-sulfur cluster + Biotin + 5'-Deoxyadenosine + H+ + L-Methionine  (cytosol)
   Genes: EFZ51478_1

69. SUF [2Fe-2S] regeneration (S2FE2SR)
   [2Fe-1S] desulfurated iron-sulfur cluster + ATP + H2O + SufBCD scaffold complex + SufSE with bound sulfur → ADP + 5 H+ + Phosphate + SufBCD with bound [2Fe-2S] cluster + SufSE sulfur acceptor complex  (cytosol)
   Genes: (EFZ54923_1 and EFZ54924_1 and EFZ54925_1 and EFZ54926_1 and EFZ54927_1) or (EFZ54923_1 and EFZ54924_1 and EFZ54925_1 and EFZ54926_1 and EFZ54928_1)

70. SUF [2Fe-2S] Transfer (S2FE2ST)
   4 H+ + SufBCD with bound [2Fe-2S] cluster → [2Fe-2S] iron-sulfur cluster + SufBCD scaffold complex  (cytosol)
   Genes: EFZ54925_1 and EFZ54926_1 and EFZ54928_1 and EFZ54929_1

71. SUF Cysteine desulfuration (SCYSDS)
   L-Cysteine + SufSE sulfur acceptor complex → L-Alanine + SufSE with bound sulfur  (cytosol)
   Genes: EFZ54923_1 and EFZ54924_1

72. Biotin synthase (BTS3r), EC 2.8.1.6
   Dethiobiotin + 2 Sulfur ⇌ Biotin + Hydrogen sulfide  (cytosol)

73. 5'-deoxyadenosine nuclosidase (5DOAN)
   5'-Deoxyadenosine + H2O → 5'-deoxyribose + Adenine  (cytosol)
   Genes: EFZ51638_1

74. Sirohydrochlorin ferrochelatase (SHCHF), EC 4.99.1.4
   Fe2+ + Sirohydrochlorin → 3 H+ + Siroheme  (cytosol)
   Genes: EFZ50714_1

75. ISC [2Fe-2S] Transfer (I2FE2ST)
   4 H+ + IscU with bound [2Fe-2S] cluster → [2Fe-2S] iron-sulfur cluster + IscU scaffold protein  (cytosol)
   Genes: EFZ55070_1 and EFZ55071_1

76. MoaD sulfuration (nadh, assumed) (MOADSUx)
   IscS with bound sulfur + MoaD Protein with bound AMP + NADH → AMP + IscS sulfur acceptor protein + MoaD Protein with thiocarboxylate + NAD+  (cytosol)
   Genes: EFZ51487_1 and EFZ55069_1

77. Molybdopterin synthase (MPTS)
   Cyclic pyranopterin monophosphate + Cu2+ + 2 MoaD Protein with thiocarboxylate → 5 H+ + 2 MoaD Protein with carboxylate + Molybdopterin  (cytosol)
   Genes: EFZ51487_1 and EFZ51488_1

78. Molybdopterin synthase sulfurylase (MPTSS)
   ATP + H+ + MoaD Protein with carboxylate → MoaD Protein with bound AMP + Diphosphate  (cytosol)
   Genes: EFZ51537_1

79. Molybdopterin adenylyltransferase (MPTAT), EC 2.7.7.75
   ATP + H+ + Molybdopterin → Adenylated molybdopterin + Diphosphate  (cytosol)
   Genes: EFZ51485_1 or EFZ51826_1

80. Bis-molybdenum cofactor synthase (BMOCOS)
   Molybdenum cofactor + Adenylated molybdopterin → AMP + Bis-molybdenum cofactor + Cu2+  (cytosol)
   Genes: EFZ51538_1

81. Bis-molybdopterin guanine dinucleotide synthase (single GDP) (BMOGDS1)
   Bis-molybdenum cofactor + GTP + H+ → Bis-molybdopterin mono-guanine dinucleotide + Diphosphate  (cytosol)
   Genes: EFZ53313_1 or (EFZ53312_1 and EFZ53313_1)

82. Bis-molybdopterin guanine dinucleotide synthase (BMOGDS2)
   Bis-molybdopterin mono-guanine dinucleotide + GTP + H+ → Bis-molybdopterin guanine dinucleotide + Diphosphate  (cytosol)
   Genes: EFZ53313_1 or (EFZ53312_1 and EFZ53313_1)

83. Molybdenum cofactor synthase (MOCOS)
   2 H+ + Molybdate + Adenylated molybdopterin → AMP + Cu2+ + H2O + Molybdenum cofactor  (cytosol)
   Genes: EFZ51538_1

84. Gamma-glutamylcysteine synthetase (GLUCYS), EC 6.3.2.2
   ATP + L-Cysteine + L-Glutamate → ADP + Gamma-L-Glutamyl-L-cysteine + H+ + Phosphate  (cytosol)
   Genes: EFZ52855_1

85. Glutathione synthetase (GTHS), EC 6.3.2.3
   ATP + Gamma-L-Glutamyl-L-cysteine + Glycine → ADP + Reduced glutathione + H+ + Phosphate  (cytosol)
   Genes: EFZ53690_1

86. Formaldehyde glutathione ligase (spontaneous) (FALGTHLs), EC 4.4.1.22
   Formaldehyde + Reduced glutathione ⇌ Hydroxymethylglutathione  (cytosol)
   Genes: none (spontaneous)

87. Formaldehyde dehydrogenase (FALDH2), EC 1.1.1, 1.1.1.284
   Hydroxymethylglutathione + NAD+ ⇌ S-Formylglutathione + H+ + NADH  (cytosol)
   Genes: EFZ49954_1

88. S-Formylglutathione hydralase (SFGTHi), EC 3.1.2.12
   S-Formylglutathione + H2O → Formate + Reduced glutathione + H+  (cytosol)
   Genes: EFZ49953_1 or EFZ54385_1

89. Glutathione oxidoreductase (GTHOr), EC 1.8.1.7
   Oxidized glutathione + H+ + NADPH ⇌ 2 Reduced glutathione + NADP+  (cytosol)
   Genes: EFZ50622_1

90. Glutamyl-tRNA synthetase (GLUTRS), EC 6.1.1.24
   ATP + L-Glutamate + TRNA (Glu) → AMP + L-Glutamyl-tRNA(Glu) + Diphosphate  (cytosol)
   Genes: EFZ51820_1 or EFZ54655_1

91. Glutamyl-tRNA reductase (GLUTRR), EC 1.2.1.70
   L-Glutamyl-tRNA(Glu) + H+ + NADPH → L-Glutamate 1-semialdehyde + NADP+ + TRNA (Glu)  (cytosol)
   Genes: EFZ54061_1

92. Glutamate-1-semialdehyde aminotransferase (G1SAT), EC 5.4.3.8
   L-Glutamate 1-semialdehyde ⇌ 5-Amino-4-oxopentanoate  (cytosol)
   Genes: EFZ51632_1 or EFZ51633_1

93. Porphobilinogen synthase (PPBNGS), EC 4.2.1.24
   2 5-Amino-4-oxopentanoate → H+ + 2 H2O + Porphobilinogen  (cytosol)
   Genes: EFZ49964_1

94. Hydroxymethylbilane synthase (HMBS), EC 4.3.1.8
   H2O + 4 Porphobilinogen → Hydroxymethylbilane + 4 Ammonium  (cytosol)
   Genes: EFZ53258_1

95. Uroporphyrinogen-III synthase (UPP3S), EC 4.2.1.75
   Hydroxymethylbilane → H2O + Uroporphyrinogen III  (cytosol)
   Genes: EFZ53257_1

96. Uroporphyrinogen methyltransferase (UPP3MT), EC 2.1.1.107
   2 S-Adenosyl-L-methionine + Uroporphyrinogen III → 2 S-Adenosyl-L-homocysteine + Dihydrosirohydrochlorin + H+  (cytosol)
   Genes: EFZ50714_1 or EFZ53256_1

97. Sirohydrochlorin dehydrogenase (NAD) (SHCHD2), EC 1.3.1.76
   Dihydrosirohydrochlorin + NAD+ → H+ + NADH + Sirohydrochlorin  (cytosol)
   Genes: EFZ50714_1

98. Uroporphyrinogen decarboxylase (uroporphyrinogen III) (UPPDC1), EC 4.1.1.37
   4 H+ + Uroporphyrinogen III → 4 CO2 + Coproporphyrinogen III  (cytosol)
   Genes: EFZ53175_1

99. Coproporphyrinogen oxidase (O2 required) (CPPPGO), EC 1.3.3.3
   Coproporphyrinogen III + 2 H+ + O2 → 2 CO2 + 2 H2O + Protoporphyrinogen IX  (cytosol)
   Genes: EFZ50965_1 or EFZ54797_1 or EFZ54798_1

100. Protoporphyrinogen oxidase (aerobic) (PPPGO), EC 1.3.3.4
   1.5 O2 + Protoporphyrinogen IX → 3 H2O + Protoporphyrin  (cytosol)
   Genes: EFZ53311_1 or EFZ54063_1

101. Protoporphyrinogen oxidase (anaerobic) (PPPGO3), EC 1.3.3.4
   3 Fumarate + Protoporphyrinogen IX → Protoporphyrin + 3 Succinate  (cytosol)
   Genes: EFZ53311_1

102. Oxygen Independent coproporphyrinogen-III oxidase (CPPPGO2), EC 1.3.99.22
   2 S-Adenosyl-L-methionine + Coproporphyrinogen III → 2 CO2 + 2 5'-Deoxyadenosine + 2 L-Methionine + Protoporphyrinogen IX  (cytosol)
   Genes: EFZ53200_1 or EFZ53682_1

103. O-Phospho-4-hydroxy-L-threonine:2-oxoglutarate aminotransferase (OHPBAT), EC 2.6.1.52
   L-Glutamate + 2-Oxo-3-hydroxy-4-phosphobutanoate ⇌ 2-Oxoglutarate + O-Phospho-4-hydroxy-L-threonine  (cytosol)
   Genes: EFZ51159_1

104. 2-succinyl-5-enolpyruvyl-6-hydroxy-3-cyclohexene-1-carboxylate synthase (SEPHCHCS), EC 2.2.1.9
   2-Oxoglutarate + H+ + Isochorismate → 2-succinyl-5-enolpyruvyl-6-hydroxy-3-cyclohexene-1-carboxylate + CO2  (cytosol)
   Genes: EFZ54248_1

105. 2-succinyl-6-hydroxy-2,4-cyclohexadiene 1-carboxylate synthase (SHCHCS3), EC 4.2.99.20
   2-succinyl-5-enolpyruvyl-6-hydroxy-3-cyclohexene-1-carboxylate → 2-Succinyl-6-hydroxy-2,4-cyclohexadiene-1-carboxylate + Pyruvate  (cytosol)
   Genes: EFZ54249_1

106. 4-Hydroxy-L-threonine synthase (4HTHRS), EC 4.2.3.1
   H2O + O-Phospho-4-hydroxy-L-threonine → 4-Hydroxy-L-threonine + Phosphate  (cytosol)
   Genes: EFZ51993_1

107. 4-Hydroxy-L-threonine kinase (4HTHRK), EC 2.7.1
   4-Hydroxy-L-threonine + ATP → ADP + H+ + O-Phospho-4-hydroxy-L-threonine  (cytosol)
   Genes: EFZ51992_1

108. 4-amino-2-methyl-5-phosphomethylpyrimidine synthetase (AMPMS)
   5-amino-1-(5-phospho-D-ribosyl)imidazole + H2O → 4-Amino-2-methyl-5-phosphomethylpyrimidine + 2 Formate + 4 H+  (cytosol)
   Genes: EFZ53172_1

109. Phosphomethylpyrimidine kinase (PMPK), EC 2.7.4.7
   4-Amino-2-methyl-5-phosphomethylpyrimidine + ATP → 2-Methyl-4-amino-5-hydroxymethylpyrimidine diphosphate + ADP  (cytosol)
   Genes: EFZ54457_1

110. 2-Methyl-4-amino-5-hydroxymethylpyrimidine diphosphatase (2MAHMP)
   2-Methyl-4-amino-5-hydroxymethylpyrimidine diphosphate + H2O → 4-Amino-2-methyl-5-phosphomethylpyrimidine + H+ + Phosphate  (cytosol)
   Genes: EFZ50056_1 or EFZ51429_1

111. 4-amino-2-methyl-5-phosphomethylpyrimidine synthetase (AMPMS2)
   5-amino-1-(5-phospho-D-ribosyl)imidazole + H2O + NAD+ → 4-Amino-2-methyl-5-phosphomethylpyrimidine + 2 Formate + 3 H+ + NADH  (cytosol)
   Genes: EFZ53172_1

112. Aspartate 1-decarboxylase (ASP1DC), EC 4.1.1.15
   L-Aspartate + H+ → Beta-Alanine + CO2  (cytosol)
   Genes: EFZ51794_1

113. Pantothenate synthase (PANTS), EC 6.3.2.1
   Beta-Alanine + ATP + (R)-Pantoate → AMP + H+ + (R)-Pantothenate + Diphosphate  (cytosol)
   Genes: EFZ51797_1

114. Pantothenate kinase (PNTK), EC 2.7.1.33
   ATP + (R)-Pantothenate → D-4'-Phosphopantothenate + ADP + H+  (cytosol)
   Genes: EFZ53157_1

115. Phosphopantothenate-cysteine ligase (PPNCL2), EC 6.3.2.5
   D-4'-Phosphopantothenate + CTP + L-Cysteine → N-((R)-4-Phosphopantothenoyl)-L-cysteine + CMP + H+ + Diphosphate  (cytosol)
   Genes: EFZ52614_1

116. Phosphopantothenoylcysteine decarboxylase (PPCDC), EC 4.1.1.36
   N-((R)-4-Phosphopantothenoyl)-L-cysteine + H+ → CO2 + Pantetheine 4'-phosphate  (cytosol)
   Genes: EFZ52614_1

117. Pantetheine-phosphate adenylyltransferase (PTPATi), EC 2.7.7.3
   ATP + H+ + Pantetheine 4'-phosphate → Dephospho-CoA + Diphosphate  (cytosol)
   Genes: EFZ52622_1

118. Dephospho-CoA kinase (DPCOAK), EC 2.7.1.24
   ATP + Dephospho-CoA → ADP + CoA + H+  (cytosol)
   Genes: EFZ51765_1

119. L-aspartate oxidase (ASPO3)
   L-Aspartate + Ubiquinone-8 → H+ + Iminoaspartate + Ubiquinol-8  (cytosol)
   Genes: EFZ53482_1

120. L-aspartate oxidase (ASPO5), EC 1.5.99
   L-Aspartate + Fumarate → H+ + Iminoaspartate + Succinate  (cytosol)
   Genes: EFZ53482_1

121. L-aspartate oxidase (ASPO6), EC 1.4.3.16
   L-Aspartate + O2 → H+ + Hydrogen peroxide + Iminoaspartate  (cytosol)
   Genes: EFZ53482_1

122. Biotin synthase (ala-L producing) (BTS2)
   L-Cysteine + Dethiobiotin → L-Alanine + Biotin + 2 H+  (cytosol)
   Genes: EFZ51478_1

123. Biotin synthase (BTS4), EC 2.8.1.6
   S-Adenosyl-L-methionine + Dethiobiotin + Sulfur → Biotin + 5'-Deoxyadenosine + H+ + L-Methionine  (cytosol)
   Genes: EFZ51478_1

124. Cobinamide adenyltransferase (CBIAT), EC 2.5.1.17
   ATP + Cobinamide + H+ ⇌ Adenosyl cobinamide + Inorganic triphosphate  (cytosol)
   Genes: EFZ53929_1

125. Cob(I)alamin adenosyltransferase (CBLAT), EC 2.5.1.17
   ATP + Cob(I)alamin + H+ ⇌ Adenosylcobalamin + Inorganic triphosphate  (cytosol)
   Genes: EFZ53929_1

126. Cobinamide adenyltransferase (CBIAT_DELETE)
   ATP + Cobinamide + H2O → Adenosyl cobinamide + Phosphate + Diphosphate  (cytosol)
   Genes: EFZ53929_1

127. Cob(I)alamin adenosyltransferase (CBLAT_DELETE), EC 2.5.1.17
   ATP + Cob(I)alamin + H2O → Adenosylcobalamin + Phosphate + Diphosphate  (cytosol)
   Genes: EFZ53929_1

128. Chorismate pyruvate lyase (CHRPL), EC 4.1.3.40
   Chorismate → 4-Hydroxybenzoate + Pyruvate  (cytosol)
   Genes: EFZ50368_1

129. Cyclic pyranopterin monophosphate synthase (CPMPS), EC 4.1.99.18
   GTP + H2O → Cyclic pyranopterin monophosphate + Diphosphate  (cytosol)
   Genes: EFZ51484_1 and EFZ51486_1

130. 3,4-Dihydroxy-2-butanone-4-phosphate synthase (DB4PS), EC 4.1.99.12
   D-Ribulose 5-phosphate → 3,4-dihydroxy-2-butanone 4-phosphate + Formate + H+  (cytosol)
   Genes: EFZ53803_1

131. Riboflavin synthase (RBFSa), EC 2.5.1.78
   4-(1-D-Ribitylamino)-5-aminouracil + 3,4-dihydroxy-2-butanone 4-phosphate → 6,7-Dimethyl-8-(1-D-ribityl)lumazine + 2 H2O + Phosphate  (cytosol)
   Genes: EFZ54905_1

132. Riboflavin synthase (RBFSb), EC 2.5.1.9
   2 6,7-Dimethyl-8-(1-D-ribityl)lumazine → 4-(1-D-Ribitylamino)-5-aminouracil + Riboflavin  (cytosol)
   Genes: EFZ50013_1

133. Flavin reductase (FLVR), EC 1.5.1.41
   H+ + NADPH + Riboflavin → NADP+ + Reduced riboflavin  (cytosol)
   Genes: EFZ53305_1 or (EFZ52929_1 and EFZ52930_1)

134. Flavin reductase (NAD) (FLVRx), EC 1.5.1.41
   H+ + NADH + Riboflavin → NAD+ + Reduced riboflavin  (cytosol)
   Genes: EFZ53305_1

135. Riboflavin kinase (RBFK), EC 2.7.1.26
   ATP + Riboflavin → ADP + FMN + H+  (cytosol)
   Genes: EFZ51848_1

136. FMN adenylyltransferase (FMNAT), EC 2.7.7.2
   ATP + FMN + H+ → FAD + Diphosphate  (cytosol)
   Genes: EFZ51848_1

137. FMN reductase (FMNRx), EC 1.5.1.42
   FMN + H+ + NADH → Reduced FMN + NAD+  (cytosol)
   Genes: EFZ50471_1 or EFZ51199_1 or EFZ53305_1 or EFZ54887_1

138. FMN reductase (FMNRx2), EC 1.5.1.39
   FMN + H+ + NADPH → Reduced FMN + NADP+  (cytosol)
   Genes: EFZ50471_1 or EFZ51199_1 or EFZ53305_1 or (EFZ52929_1 and EFZ52930_1)

139. 2,3-dihydroxybenzoylserine hydrolase (DHBSH)
   2,3-dihydroxybenzoylserine + H2O → 2,3-Dihydroxybenzoate + L-Serine  (cytosol)

140. 2,3-dihydroxybenzoate adenylate synthase (DHBS), EC 2.7.7.58
   2,3-Dihydroxybenzoate + ATP + H+ → (2,3-Dihydroxybenzoyl)adenylate + Diphosphate  (cytosol)
   Genes: EFZ49845_1

141. Enterochelin synthase (ENTCS)
   3 (2,3-Dihydroxybenzoyl)adenylate + 3 L-seryl-AMP → 6 AMP + Enterochelin + 9 H+  (cytosol)
   Genes: EFZ49830_1

142. Enterochelin synthase (ENTCS_1)
   3 (2,3-Dihydroxybenzoyl)adenylate + 3 L-seryl-AMP → 6 AMP + Enterochelin + 6 H+  (cytosol)
   Genes: EFZ49830_1

143. 2,3-dihydroxybenzoate adenylate synthase (DHBSr), EC 2.7.7.58
   2,3-Dihydroxybenzoate + ATP → (2,3-Dihydroxybenzoyl)adenylate + Diphosphate  (cytosol)
   Genes: EFZ49845_1

144. (L-seryl)adenylate synthase (SERASr)
   ATP + H+ + L-Serine ⇌ Diphosphate + L-seryl-AMP  (cytosol)
   Genes: EFZ49836_1

145. 1-Deoxy-D-xylulose kinase (DXYLK), EC 2.7.1
   ATP + 1-deoxy-D-xylulose → ADP + 1-deoxy-D-xylulose 5-phosphate + H+  (cytosol)
   Genes: EFZ52677_1

146. Erythrose 4-phosphate dehydrogenase (E4PD), EC 1.2.1.72
   D-Erythrose 4-phosphate + H2O + NAD+ ⇌ 4-Phospho-D-erythronate + 2 H+ + NADH  (cytosol)
   Genes: EFZ52052_1 or EFZ53716_1

147. Erythronate 4-phosphate (4per) dehydrogenase (PERD), EC 1.1.1.290
   4-Phospho-D-erythronate + NAD+ ⇌ H+ + NADH + 2-Oxo-3-hydroxy-4-phosphobutanoate  (cytosol)
   Genes: EFZ54187_1

148. FAD reductase (FADRx), EC 1.5.1.45
   FAD + H+ + NADH → FADH2 + NAD+  (cytosol)
   Genes: EFZ51924_1 or EFZ53305_1 or EFZ54456_1

149. FAD reductase (FADRx2), EC 1.5.1.45
   FAD + H+ + NADPH → FADH2 + NADP+  (cytosol)
   Genes: EFZ52929_1 and EFZ52930_1

150. GDP diphosphokinase (GDPDPK), EC 2.7.6.5
   ATP + GDP → AMP + H+ + Guanosine 3',5'-bis(diphosphate)  (cytosol)
   Genes: EFZ52602_1 or EFZ53567_1 or EFZ53568_1

151. Guanosine-3',5'-bis(diphosphate) 3'-diphosphatase (PPGPPDP), EC 3.1.7.2
   H2O + Guanosine 3',5'-bis(diphosphate) → GDP + Diphosphate  (cytosol)
   Genes: EFZ52602_1

152. Glutathione hydralase (periplasmic) (GTHRDHpp), EC 3.4.19, 3.4.19.13
   Reduced glutathione + H2O → Cys-Gly + L-Glutamate  (periplasm)
   Genes: EFZ50567_1

153. GTP cyclohydrolase I (GTPCI), EC 3.5.4.16
   GTP + H2O → 2-Amino-4-hydroxy-6-(erythro-1,2,3-trihydroxypropyl)dihydropteridine triphosphate + Formate + H+  (cytosol)
   Genes: EFZ54387_1

154. Dihydroneopterin triphosphate pyrophosphatase (DNTPPA), EC 3.6.1.67
   2-Amino-4-hydroxy-6-(erythro-1,2,3-trihydroxypropyl)dihydropteridine triphosphate + H2O → Dihydroneopterin monophosphate + H+ + Diphosphate  (cytosol)
   Genes: EFZ50801_1 or EFZ51762_1 or EFZ53283_1 or EFZ53523_1

155. Dihydroneopterin monophosphate dephosphorylase (DNMPPA), EC 3.6.1.-
   Dihydroneopterin monophosphate + H2O → Dihydroneopterin + Phosphate  (cytosol)
   Genes: EFZ53283_1 or EFZ53523_1

156. Dihydroneopterin aldolase reversible (DHNPA2r), EC 4.1.2.25
   Dihydroneopterin ⇌ 6-hydroxymethyl dihydropterin + Glycolaldehyde  (cytosol)
   Genes: EFZ53785_1

157. 6-hydroxymethyl-dihydropterin pyrophosphokinase (HPPK2), EC 2.7.6.3
   6-hydroxymethyl dihydropterin + ATP → 6-hydroxymethyl-dihydropterin pyrophosphate + AMP + H+  (cytosol)
   Genes: EFZ51818_1

158. GTP cyclohydrolase II (25drapp) (GTPCII2), EC 3.5.4.25
   GTP + 3 H2O → 2,5-Diamino-6-(ribosylamino)-4-(3H)-pyrimidinone 5'-phosphate + Formate + 2 H+ + Diphosphate  (cytosol)
   Genes: EFZ53940_1

159. Diaminohydroxyphosphoribosylaminopryrimidine deaminase (25drapp) (DHPPDA2), EC 3.5.4.26
   2,5-Diamino-6-(ribosylamino)-4-(3H)-pyrimidinone 5'-phosphate + H+ + H2O → 5-Amino-6-(5'-phosphoribosylamino)uracil + Ammonium  (cytosol)
   Genes: EFZ50012_1

160. 5-amino-6-(5-phosphoribosylamino)uracil reductase (APRAUR), EC 1.1.1.193
   5-Amino-6-(5'-phosphoribosylamino)uracil + H+ + NADPH → 5-Amino-6-(5'-phosphoribitylamino)uracil + NADP+  (cytosol)
   Genes: EFZ50012_1

161. Pyrimidine phosphatase (PMDPHT), EC 3.1.3.-
   5-Amino-6-(5'-phosphoribitylamino)uracil + H2O → 4-(1-D-Ribitylamino)-5-aminouracil + Phosphate  (cytosol)

162. GTP diphosphokinase (GTPDPK), EC 2.7.6.5
   ATP + GTP → AMP + Guanosine 3'-diphosphate 5'-triphosphate + H+  (cytosol)
   Genes: EFZ53567_1 or EFZ53568_1

163. Guanosine 3'-diphosphate 5'-triphosphate 3'-diphosphatase (GDPTPDP), EC 3.1.7.2
   Guanosine 3'-diphosphate 5'-triphosphate + H2O → GTP + Diphosphate  (cytosol)
   Genes: EFZ52602_1

164. Guanosine-5'-triphosphate,3'-diphosphate diphosphatase (GTPDPDP), EC 3.6.1.40
   Guanosine 3'-diphosphate 5'-triphosphate + H2O → H+ + Phosphate + Guanosine 3',5'-bis(diphosphate)  (cytosol)
   Genes: EFZ53338_1

165. Hydroxyethylthiazole kinase (HETZK), EC 2.7.1.50
   4-Methyl-5-(2-hydroxyethyl)-thiazole + ATP → 4-Methyl-5-(2-phosphoethyl)-thiazole + ADP + H+  (cytosol)
   Genes: EFZ54456_1

166. Hydroxymethylpyrimidine kinase (ATP) (HMPK1), EC 2.7.1.49
   4-Amino-5-hydroxymethyl-2-methylpyrimidine + ATP → 4-Amino-2-methyl-5-phosphomethylpyrimidine + ADP + H+  (cytosol)
   Genes: EFZ54457_1 or EFZ54817_1 or EFZ54823_1

167. Isochorismate synthase (ICHORS), EC 5.4.4.2
   Chorismate ⇌ Isochorismate  (cytosol)
   Genes: EFZ49844_1 or EFZ54247_1

168. Lipoate-ATP adenylate transferase (LIPATPT), EC 2.7.7.63
   ATP + Lipoate → Lipoyl-AMP + Diphosphate  (cytosol)
   Genes: EFZ51974_1

169. Lipoyl-adenylate protein ligase (LIPAMPL)
   Lipoyl-AMP → AMP + Lipoate (protein bound)  (cytosol)
   Genes: EFZ51974_1

170. Lipoyl(octanoyl) transferase (LIPOCT)
   H+ + Octanoyl-ACP (n-C8:0ACP) → Acyl carrier protein + Octanoate (protein bound)  (cytosol)
   Genes: EFZ49893_1

171. 3-methyl-2-oxobutanoate hydroxymethyltransferase (MOHMT), EC 2.1.2.11
   3-Methyl-2-oxobutanoate + H2O + 5,10-Methylenetetrahydrofolate → 2-Dehydropantoate + 5,6,7,8-Tetrahydrofolate  (cytosol)
   Genes: EFZ51798_1

172. 2-dehydropantoate 2-reductase (DPR), EC 1.1.1.169
   2-Dehydropantoate + H+ + NADPH → NADP+ + (R)-Pantoate  (cytosol)
   Genes: EFZ50023_1 or EFZ53333_1

173. NAD diphosphatase (NADDP), EC 3.6.1.9
   H2O + NAD+ → AMP + 2 H+ + NMN  (cytosol)
   Genes: EFZ53174_1 or EFZ54825_1

174. Nicotinamide-nucleotide adenylyltransferase (NMNAT), EC 2.7.7.18
   ATP + H+ + NMN → NAD+ + Diphosphate  (cytosol)
   Genes: EFZ49904_1 or EFZ51978_1

175. NAD kinase (NADK), EC 2.7.1.23
   ATP + NAD+ → ADP + H+ + NADP+  (cytosol)
   Genes: EFZ53433_1

176. NAD synthase (nh3) (NADS1), EC 6.3.1.5
   ATP + Deamino-NAD+ + Ammonium → AMP + H+ + NAD+ + Diphosphate  (cytosol)
   Genes: EFZ55051_1

177. Nmn hydrolysis (NMNR), EC 3.1.3.5
   H2O + NMN → Phosphate + N Ribosylnicotinamide C11H15N2O5  (extracellular space)
   Genes: EFZ52927_1 or EFZ52930_1

178. Nicotinamidase (NNAM), EC 3.5.1.19
   H2O + Nicotinamide → Nicotinate + Ammonium  (cytosol)
   Genes: EFZ50798_1 or EFZ52047_1

179. Nicotinic acid mononucleotide pyrophosphorylase (NAMNPP), EC 6.3.4.21
   ATP + H2O + Nicotinate + 5-Phospho-alpha-D-ribose 1-diphosphate → ADP + Nicotinate D-ribonucleotide + Phosphate + Diphosphate  (cytosol)
   Genes: EFZ51192_1

180. Octanoate non-lipoylated apo domain ligase (OCTNLL)
   ATP + H+ + Octanoate (n-C8:0) → AMP + Octanoate (protein bound) + Diphosphate  (cytosol)
   Genes: EFZ51974_1

181. Ribosylnicotinamide kinase (RNMK), EC 2.7.1.22
   ATP + N Ribosylnicotinamide C11H15N2O5 → ADP + H+ + NMN  (cytosol)
   Genes: EFZ50089_1 or EFZ51978_1

182. Thiamine kinase (TMK), EC 2.7.1.89
   ATP + Thiamin → ADP + H+ + Thiamin monophosphate  (cytosol)
   Genes: EFZ51402_1

183. Tyrosine lyase (TYRL), EC 4.1.99.19
   S-Adenosyl-L-methionine + NADPH + L-Tyrosine → P-Cresol + 5'-Deoxyadenosine + Dehydroglycine + H+ + L-Methionine + NADP+  (cytosol)
   Genes: EFZ53168_1